Cell wall biosynthesis in Streptococcus agalactiae str Gottschalk 1003A
Subsystem of AGORA2 Streptococcus agalactiae str Gottschalk 1003A, a genome-scale metabolic model of Streptococcus agalactiae str Gottschalk 1003A, version 2.01. It holds 60 reactions and 33 genes.

1. R07384
   CMP + 2 proton + Plasmenylethanolamine <=> 1-Alkenyl-2-acylglycerol + CDP-ethanolamine(1-)  (cytosol)
   Genes: mraY [WP_000480020.1] or SAG0194_RS118465

2. CDP-glycerol polyglycerophosphate glycerophosphotransferase
   N-Acetyl-beta-D-mannosaminyl-1,4-N-acetyl-D- glucosaminyldiphosphoundecaprenol + 45 CDPglycerol <=> 45 CMP + 45 proton + Prenol-45n teichoic acid  (cytosol)

3. D-alanine-polyphosphoribitol ligase
   45 D-alanine + 45 ATP + Prenol-45n teichoic acid => 45 AMP + 45 Water + 45 Diphosphate + Prenol-45n teichoic acid-alanine substituted  (cytosol)
   Genes: SAG0194_RS112995 and SAG0194_RS113005 and (dltC [WP_000351975.1] or SAG0194_RS113000) and SAG0194_RS112990

4. Teichoic acid D-alanine substituted export
   Peptidoglycan polymer (n-1 subunits) + Prenol-45n teichoic acid-alanine substituted <=> glycerol teichoic acid (n=45), linked, D-ala substituted + Undecaprenyl phosphate  (cytosol)

5. UDP-N-acetylglucosamine:undecaprenylphosphate N-acetylglucosamine -1-phosphate transferase, EC 2.7.8.33
   UDP-N-acetyl-alpha-D-glucosamine(2-) + Undecaprenyl phosphate => UMP + Undecaprenyl diphospho N-acetyl-glucosamine  (cytosol)
   Genes: SAG0194_RS116775

6. Minor teichoic acid synthesis (n=30)
   Water + 30 UDP-N-acetyl-D-galactosamine(2-) + 30 UDPglucose <=> minor teichoic acid (acetylgalactosamine glucose phosphate, n=30) + 30 UDP + 30 UMP  (cytosol)

7. phospho-N-acetylmuramoyl-pentapeptide-transferase (gamma-glutamate), EC 2.7.8.13
   UDP-N-acetylmuramoyl-L-alanyl-gamma-D-glutamyl-L-lysyl-D-alanyl-D-alanine + Undecaprenyl phosphate => Undecaprenyl-diphospho-N-acetylmuramoyl-L-alanyl-gamma-D-glutamyl-L-lysyl-D-alanyl-D-alanine + UMP  (cytosol)
   Genes: SAG0194_RS118465 or mraY [WP_000480020.1]

8. UDP-N-acetylglucosamine-N-acetylmuramyl-(pentapeptide)pyrophosphoryl-undecaprenol N-acetylglucosamine transferase, EC 2.4.1.227
   Undecaprenyl-diphospho-N-acetylmuramoyl-L-alanyl-gamma-D-glutamyl-L-lysyl-D-alanyl-D-alanine + UDP-N-acetyl-alpha-D-glucosamine(2-) => proton + Undecaprenyl-diphospho-N-acetylmuramoyl-(N-acetylglucosamine)-L-alanyl-gamma-D-glutamyl-L-lysyl-D-alanyl-D-alanine + UDP  (cytosol)
   Genes: QOR44_RS02635 [WP_000516700.1] or SAG0194_RS121505

9. glutamine synthetase (uaaGgla), EC 6.3.1.2
   ATP + Ammonium + Undecaprenyl-diphospho-N-acetylmuramoyl-(N-acetylglucosamine)-L-alanyl-gamma-D-glutamyl-L-lysyl-D-alanyl-D-alanine => ADP + proton + hydrogenphosphate + Undecaprenyl-diphospho-N-acetylmuramoyl-(N-acetylglucosamine)-L-alanyl-D-isoglutaminyl-L-lysyl-D-alanyl-D-alanine  (cytosol)
   Genes: SAG0194_RS113125

10. phospho-N-acetylmuramoyl-pentapeptide-transferase (meso-2,6-diaminopimelate), EC 2.7.8.13
   Undecaprenyl phosphate + UDP-N-acetylmuramoyl-L-alanyl-D-glutamyl-meso-2,6-diaminopimeloyl-D-alanyl-D-alanine => Undecaprenyl-diphospho-N-acetylmuramoyl-L-alanyl-D-glutamyl-meso-2,6-diaminopimeloyl-D-alanyl-D-alanine + UMP  (cytosol)
   Genes: mraY [WP_000480020.1] or SAG0194_RS118465

11. UDP-N-acetylglucosamine-N-acetylmuramyl-(pentapeptide)pyrophosphoryl-undecaprenol N-acetylglucosamine transferase, EC 2.4.1.227
   UDP-N-acetyl-alpha-D-glucosamine(2-) + Undecaprenyl-diphospho-N-acetylmuramoyl-L-alanyl-D-glutamyl-meso-2,6-diaminopimeloyl-D-alanyl-D-alanine => proton + Undecaprenyl-diphospho-N-acetylmuramoyl-(N-acetylglucosamine)-L-ala-D-glu-meso-2,6-diaminopimeloyl-D-ala-D-ala + UDP  (cytosol)
   Genes: SAG0194_RS121505 or QOR44_RS02635 [WP_000516700.1]

12. glutamine synthetase (uaagmda), EC 6.3.1.2
   ATP + Ammonium + Undecaprenyl-diphospho-N-acetylmuramoyl-(N-acetylglucosamine)-L-ala-D-glu-meso-2,6-diaminopimeloyl-D-ala-D-ala => ADP + proton + hydrogenphosphate + Undecaprenyl-diphospho-N-acetylmuramoyl-(N-acetylglucosamine)-L-alanyl-D-glutaminyl-meso-2,6-diaminopimeloyl-D-alanyl-D-alanine  (cytosol)
   Genes: SAG0194_RS113125

13. Peptidoglycan subunit synthesis
   Peptidoglycan polymer (n-1 subunits) + proton + Undecaprenyl-diphospho-N-acetylmuramoyl-(N-acetylglucosamine)-L-ala-D-glu-meso-2,6-diaminopimeloyl-D-ala-D-ala => Peptidoglycan polymer (n subunits) + Carbon dioxide + Undecaprenyl diphosphate  (cytosol)
   Genes: SAG0194_RS118515 or SAG0194_RS117945 or SAG0194_RS114515

14. undecaprenyl-diphosphatase, EC 3.6.1.27
   Water + Undecaprenyl diphosphate => proton + hydrogenphosphate + Undecaprenyl phosphate  (cytosol)
   Genes: WP_000905327.1 or SAG0194_RS116785

15. Teichoic acid glucose substituted export
   Peptidoglycan polymer (n-1 subunits) + Prenol-45n teichoic acid-glucose substituted <=> glycerol teichoic acid (n=45), linked, glucose substituted + Undecaprenyl phosphate  (cytosol)

16. Teichoic acid unsubstituted export
   Peptidoglycan polymer (n-1 subunits) + Prenol-45n teichoic acid <=> glycerol teichoic acid (n=45), linked, unsubstituted + Undecaprenyl phosphate  (cytosol)

17. Polyglycerol-phosphate alpha-glucosyltransferase
   Prenol-45n teichoic acid + 45 UDPglucose <=> 45 proton + Prenol-45n teichoic acid-glucose substituted + 45 UDP  (cytosol)

18. Ethanolamine ammonia-lyase, EC 4.3.1.7
   Ethanolamine => Acetaldehyde + Ammonium  (cytosol)
   Genes: WP_000572887.1 or SAG0194_RS112400

19. glucosamine-1-phosphate N-acetyltransferase, EC 2.3.1.157
   Acetyl-CoA + D-Glucosamine 1-phosphate => N-Acetyl-D-glucosamine 1-phosphate + Coenzyme A + proton  (cytosol)
   Genes: 1154888.3.877_5_4.peg

20. glutamine synthetase (uaaAgld), EC 6.3.1.2
   ATP + Ammonium + Undecaprenyl-diphospho-N-acetylmuramoyl-(N-acetylglucosamine)-L-alanyl-D-glutamyl-L-lysyl-D-alanyl-D-alanine => ADP + proton + hydrogenphosphate + Undecaprenyl-diphospho-N-acetylmuramoyl-(N-acetylglucosamine)-L-alanyl-D-glutaminyl-L-lysyl-D-alanyl-D-alanine  (cytosol)
   Genes: SAG0194_RS113125

21. Hexadecanoyl(palmitoyl)-glycerol-3-phosphate O-acyltransferase
   Glycerol 3-phosphate + fa6coa,Iso-C16:0 CoA Isohexadecanoyl-CoA <=> 1-hexadecanoyl-sn-glycerol 3-phosphate + Coenzyme A  (cytosol)
   Genes: WP_001021323.1 or (SAG0194_RS112525 and SAG0194_RS118850)

22. isoheptadecanoyl-UDP-glucosyltransferase (monoglucosyl)
   1,2-Diisoheptadecanoyl-sn-glycerol + UDPglucose <=> proton + Monoglucosyl-1,2 diisoheptadecanoylglycerol + UDP  (cytosol)

23. isoheptadecanoyl-UDP-glucosyltransferase (diglucosyl)
   Monoglucosyl-1,2 diisoheptadecanoylglycerol + UDPglucose <=> Diglucosyl-1,2 diisoheptadecanoylglycerol + proton + UDP  (cytosol)

24. isoheptadecanoyl-lipoteichoic acid synthesis (n=24), linked, unsubstituted, EC 2.7.8.12
   24 CDPglycerol + Diglucosyl-1,2 diisoheptadecanoylglycerol <=> 24 CMP + 24 proton + Isoheptadecanoyllipoteichoic acid (n=24), linked, unsubstituted  (cytosol)

25. Isoheptadecanoyl-lipoteichoic acid synthesis n=24 linked glucose substituted
   Isoheptadecanoyllipoteichoic acid (n=24), linked, unsubstituted + 24 UDPglucose <=> 24 proton + Isoheptadecanoyllipoteichoic acid (n=24), linked, glucose substituted + 24 UDP  (cytosol)

26. Isoheptadecanoyl-lipoteichoic acid synthesis n=24 unlinked D-alanine substituted
   24 D-alanine + 24 ATP + Isoheptadecanoyllipoteichoic acid (n=24), linked, unsubstituted => 24 AMP + 24 Water + Isoheptadecanoyllipoteichoic acid (n=24), linked, D-alanine substituted + 24 Diphosphate  (cytosol)
   Genes: SAG0194_RS113005

27. isoheptadecanoyl-lipoteichoic acid synthesis (n=24), linked, N-acetylglucosamine substituted, EC 2.7.8.-
   Isoheptadecanoyllipoteichoic acid (n=24), linked, unsubstituted + 24 UDP-N-acetyl-alpha-D-glucosamine(2-) <=> 24 proton + Isoheptadecanoyllipoteichoic acid (n=24), linked, N-acetyl-D-glucosamine + 24 UDP  (cytosol)
   Genes: SAG0194_RS116775

28. phosphoglucosamine mutase, EC 5.4.2.10
   D-Glucosamine 1-phosphate <=> D-Glucosamine 6-phosphate  (cytosol)
   Genes: 1154888.3.147_3.peg

29. Stearoyl-glycerol-3-phosphate O-acyltransferase
   Glycerol 3-phosphate + Stearoyl-CoA (n-C18:0CoA) => 1-octadecanoyl-sn-glycerol 3-phosphate + Coenzyme A  (cytosol)
   Genes: WP_001021323.1 or (SAG0194_RS118850 and SAG0194_RS112525)

30. Stearoyl-UDP-glucosyltransferase monoglucosyl
   1,2-Diacyl-sn-glycerol (dioctadecanoyl, n-C18:0) + UDPglucose => proton + Monoglucosyl-1,2 distearoylglycerol + UDP  (cytosol)

31. Stearoyl-UDP-glucosyltransferase diglucosyl
   Monoglucosyl-1,2 distearoylglycerol + UDPglucose => Diglucosyl-1,2 distearoylglycerol + proton + UDP  (cytosol)

32. stearoyl-lipoteichoic acid synthesis (n=24), linked, unsubstituted, EC 2.7.8.12
   24 CDPglycerol + Diglucosyl-1,2 distearoylglycerol <=> 24 CMP + 24 proton + Stearoyllipoteichoic acid (n=24), linked, unsubstituted  (cytosol)

33. Stearoyl-lipoteichoic acsd synthesis n=24 linked glucose substituted
   Stearoyllipoteichoic acid (n=24), linked, unsubstituted + 24 UDPglucose <=> 24 proton + Stearoyllipoteichoic acid (n=24), linked, glucose substituted + 24 UDP  (cytosol)

34. Stearoyl-lipoteichoic acid synthesis n=24 unlinked D-alanine substituted
   24 D-alanine + 24 ATP + Stearoyllipoteichoic acid (n=24), linked, unsubstituted => 24 AMP + 24 Water + 24 Diphosphate + Stearoyllipoteichoic acid (n=24), linked, D-alanine substituted  (cytosol)
   Genes: SAG0194_RS113005

35. stearoyl-lipoteichoic acid synthesis (n=24), linked, N-acetylglucosamine substituted, EC 2.7.8.-
   Stearoyllipoteichoic acid (n=24), linked, unsubstituted + 24 UDP-N-acetyl-alpha-D-glucosamine(2-) <=> 24 proton + Stearoyllipoteichoic acid (n=24), linked, N-acetyl-D-glucosamine + 24 UDP  (cytosol)
   Genes: SAG0194_RS116775

36. Tetradecanoyl-CoA(myristoyl)-glycerol-3-phosphate O-acyltransferase
   Glycerol 3-phosphate + Tetradecanoyl-CoA (n-C14:0CoA) <=> 1-tetradecanoyl-sn-glycerol 3-phosphate + Coenzyme A  (cytosol)
   Genes: WP_001021323.1 or (SAG0194_RS112525 and SAG0194_RS118850)

37. DTDP-4-Dehydrorhamnose 3, 5-Epimerase, EC 5.1.3.13
   dTDP-4-dehydro-6-deoxy-alpha-D-glucose(2-) => dTDP-4-dehydro-6-deoxy-L-mannose(2-)  (cytosol)
   Genes: WP_000139165.1 or SAG0194_RS119595

38. anteisoheptadecanoyl-lipoteichoic acid synthesis (n=24), linked, unsubstituted, EC 2.7.8.12
   24 CDPglycerol + Diglucosyl-1,2 dianteisoheptadecanoylglycerol <=> Anteisoheptadecanoyllipoteichoic acid (n=24), linked, unsubstituted + 24 CMP + 24 proton  (cytosol)

39. Anteisoheptadecanoyl-lipoteichoic acid synthesis n=24 linked glucose substituted
   Anteisoheptadecanoyllipoteichoic acid (n=24), linked, unsubstituted + 24 UDPglucose <=> Anteisoheptadecanoyllipoteichoic acid (n=24), linked, glucose substituted + 24 proton + 24 UDP  (cytosol)

40. Anteisoheptadecanoyl-lipoteichoic acid synthesis n=24 unlinked D-alanine substituted
   Anteisoheptadecanoyllipoteichoic acid (n=24), linked, unsubstituted + 24 D-alanine + 24 ATP => Anteisoheptadecanoyllipoteichoic acid (n=24), linked, D-alanine substituted + 24 AMP + 24 Water + 24 Diphosphate  (cytosol)
   Genes: SAG0194_RS113005

41. anteisoheptadecanoyl-lipoteichoic acid synthesis (n=24), linked, N-acetylglucosamine substituted, EC 2.7.8.-
   Anteisoheptadecanoyllipoteichoic acid (n=24), linked, unsubstituted + 24 UDP-N-acetyl-alpha-D-glucosamine(2-) <=> Anteisoheptadecanoyllipoteichoic acid (n=24), linked, N-acetyl-D-glucosamine + 24 proton + 24 UDP  (cytosol)
   Genes: SAG0194_RS116775

42. Myristoyl-lipoteichoic acid synthesis n=24 unlinked D-alanine substituted
   24 D-alanine + 24 ATP + Myristoyllipoteichoic acid (n=24), linked, unsubstituted => 24 AMP + 24 Water + Myristoyllipoteichoic acid (n=24), linked, D-alanine substituted + 24 Diphosphate  (cytosol)
   Genes: SAG0194_RS113005

43. Palmitoyl-lipoteichoic acid synthesis n=24 unlinked D-alanine substituted
   24 D-alanine + 24 ATP + Palmitoyllipoteichoic acid (n=24), linked, unsubstituted => 24 AMP + 24 Water + Palmitoyllipoteichoic acid (n=24), linked, D-alanine substituted + 24 Diphosphate  (cytosol)
   Genes: SAG0194_RS113005

44. Anteisopentadecanoyl-lipoteichoic acid synthesis n=24 unlinked D-alanine substituted
   Anteisopentadecanoyllipoteichoic acid (n=24), linked, unsubstituted + 24 D-alanine + 24 ATP => Anteisopentadecanoyllipoteichoic acid (n=24), linked, D-alanine substituted + 24 AMP + 24 Water + 24 Diphosphate  (cytosol)
   Genes: SAG0194_RS113005

45. Isotetradecanoyl-lipoteichoic acid synthesis n=24 unlinked D-alanine substituted
   24 D-alanine + 24 ATP + Isotetradecanoyllipoteichoic acid (n=24), linked, unsubstituted => 24 AMP + 24 Water + Isotetradecanoyllipoteichoic acid (n=24), linked, D-alanine substituted + 24 Diphosphate  (cytosol)
   Genes: SAG0194_RS113005

46. Isopentadecanoyl-lipoteichoic acid synthesis n=24 unlinked D-alanine substituted
   24 D-alanine + 24 ATP + Isopentadecanoyllipoteichoic acid (n=24), linked, unsubstituted => 24 AMP + 24 Water + Isopentadecanoyllipoteichoic acid (n=24), linked, D-alanine substituted + 24 Diphosphate  (cytosol)
   Genes: SAG0194_RS113005

47. Isohexadecanoyl-lipoteichoic acid synthesis n=24 unlinked D-alanine substituted
   24 D-alanine + 24 ATP + Isohexadecanoyllipoteichoic acid (n=24), linked, unsubstituted => 24 AMP + 24 Water + Isohexadecanoyllipoteichoic acid (n=24), linked, D-alanine substituted + 24 Diphosphate  (cytosol)
   Genes: SAG0194_RS113005

48. myristoyl-lipoteichoic acid synthesis (n=24), linked, N-acetylglucosamine substituted, EC 2.7.8.-
   Myristoyllipoteichoic acid (n=24), linked, unsubstituted + 24 UDP-N-acetyl-alpha-D-glucosamine(2-) <=> 24 proton + Myristoyllipoteichoic acid (n=24), linked, N-acetyl-D-glucosamine + 24 UDP  (cytosol)
   Genes: SAG0194_RS116775

49. palmitoyl-lipoteichoic acid synthesis (n=24), linked, N-acetylglucosamine substituted, EC 2.7.8.-
   Palmitoyllipoteichoic acid (n=24), linked, unsubstituted + 24 UDP-N-acetyl-alpha-D-glucosamine(2-) <=> 24 proton + Palmitoyllipoteichoic acid (n=24), linked, N-acetyl-D-glucosamine + 24 UDP  (cytosol)
   Genes: SAG0194_RS116775

50. anteisopentadecanoyl-lipoteichoic acid synthesis (n=24), linked, N-acetylglucosamine substituted, EC 2.7.8.-
   Anteisopentadecanoyllipoteichoic acid (n=24), linked, unsubstituted + 24 UDP-N-acetyl-alpha-D-glucosamine(2-) <=> Anteisopentadecanoyllipoteichoic acid (n=24), linked, N-acetyl-D-glucosamine + 24 proton + 24 UDP  (cytosol)
   Genes: SAG0194_RS116775

51. isotetradecanoyl-lipoteichoic acid synthesis (n=24), linked, N-acetylglucosamine substituted, EC 2.7.8.-
   Isotetradecanoyllipoteichoic acid (n=24), linked, unsubstituted + 24 UDP-N-acetyl-alpha-D-glucosamine(2-) <=> 24 proton + Isotetradecanoyllipoteichoic acid (n=24), linked, N-acetyl-D-glucosamine + 24 UDP  (cytosol)
   Genes: SAG0194_RS116775

52. isopentadecanoyl-lipoteichoic acid synthesis (n=24), linked, N-acetylglucosamine substituted, EC 2.7.8.-
   Isopentadecanoyllipoteichoic acid (n=24), linked, unsubstituted + 24 UDP-N-acetyl-alpha-D-glucosamine(2-) <=> 24 proton + Isopentadecanoyllipoteichoic acid (n=24), linked, N-acetyl-D-glucosamine + 24 UDP  (cytosol)
   Genes: SAG0194_RS116775

53. isohexadecanoyl-lipoteichoic acid synthesis (n=24), linked, N-acetylglucosamine substituted, EC 2.7.8.-
   Isohexadecanoyllipoteichoic acid (n=24), linked, unsubstituted + 24 UDP-N-acetyl-alpha-D-glucosamine(2-) <=> 24 proton + Isohexadecanoyllipoteichoic acid (n=24), linked, N-acetyl-D-glucosamine + 24 UDP  (cytosol)
   Genes: SAG0194_RS116775

54. UDP-N-acetylenolpyruvoylglucosamine reductase, EC 1.1.1.158
   proton + Nicotinamide adenine dinucleotide phosphate - reduced + UDP-N-acetyl-3-O-(1-carboxyvinyl)-D-glucosamine => Nicotinamide adenine dinucleotide phosphate + UDP-N-acetylmuramate  (cytosol)
   Genes: murB [WP_000598027.1] or SAG0194_RS119845

55. UDP-N-acetylmuramoyl-L-alanine synthetase, EC 6.3.2.8
   L-alanine + ATP + UDP-N-acetylmuramate => ADP + proton + hydrogenphosphate + UDP-N-acetylmuramoyl-L-alanine  (cytosol)
   Genes: SAG0194_RS111650

56. UDP-N-acetylmuramoyl-L-alanyl-D-glutamate synthetase, EC 6.3.2.9
   ATP + D-Glutamate + UDP-N-acetylmuramoyl-L-alanine => ADP + proton + hydrogenphosphate + UDP-N-acetylmuramoyl-L-alanyl-D-glutamate  (cytosol)
   Genes: murD [WP_000849681.1] or SAG0194_RS121500

57. UDP-N-acetylmuramoyl-L-alanyl-D-glutamate:L-lysine ligase
   ATP + L-lysine + UDP-N-acetylmuramoyl-L-alanyl-D-glutamate <=> ADP + proton + hydrogenphosphate + UDP-N-acetylmuramoyl-L-alanyl-alpha-D-glutamyl-L-lysine  (cytosol)
   Genes: QOR44_RS02240 [WP_000412414.1] or SAG0194_RS117170

58. UDP-N-acetylmuramoyl-L-alanyl-D-glutamyl-meso-2,6-diaminopimelate synthetase, EC 6.3.2.13
   meso-2,6-Diaminoheptanedioate + ATP + UDP-N-acetylmuramoyl-L-alanyl-D-glutamate => ADP + proton + hydrogenphosphate + UDP-N-acetylmuramoyl-L-alanyl-D-gamma-glutamyl-meso-2,6-diaminopimelate  (cytosol)

59. UDP-N-acetylmuramoyl-L-alanyl-D-glutamyl-meso-2,6-diaminopimeloyl-D-alanyl-D-alanine synthetase, EC 6.3.2.15
   D-Alanyl-D-alanine + ATP + UDP-N-acetylmuramoyl-L-alanyl-D-gamma-glutamyl-meso-2,6-diaminopimelate => ADP + proton + hydrogenphosphate + UDP-N-acetylmuramoyl-L-alanyl-D-glutamyl-meso-2,6-diaminopimeloyl-D-alanyl-D-alanine  (cytosol)

60. Undecaprenyl diphosphate synthase, EC 2.5.1.31
   Farnesyl diphosphate + 8 Isopentenyl diphosphate => 8 Diphosphate + Undecaprenyl diphosphate  (cytosol)
   Genes: SAG0194_RS119395